Organism: Homo sapiens
Category: Metabolic

Description:
A triglyceride (TG, triacylglycerol, TAG, or triacylglyceride) is an ester derived from glycerol and three fatty acids. Triglycerides are the main constituents of body fat in humans and other animals, as well as vegetable fat. They are also present in the blood to enable the bidirectional transference of adipose fat and blood glucose from the liver, and are a major component of human skin oils. (Wikipedia) De novo biosynthesis of triglycerides is also known as the phosphatidic acid pathway, and it is mainly associated with the liver and adipose tissue. All membrane-localized enzymes are coloured dark green in the image. First, dihydroxyacetone phosphate (or glycerone phosphate) from glycolysis is used by the cytosolic enzyme glycerol-3-phosphate dehydrogenase [NAD(+)] to synthesize sn-glycerol 3-phosphate. Second, the mitochondrial outer membrane enzyme glycerol-3-phosphate acyltransferase esterifies an acyl-group to the sn-1 position of sn-glycerol 3-phosphate to form 1-acyl-sn-glycerol 3-phosphate (lysophosphatidic acid or LPA). The next three steps are localized to the endoplasmic reticulum membrane. The enzyme 1-acyl-sn-glycerol-3-phosphate acyltransferase converts LPA into phosphatidic acid (1,2-diacyl-sn-glycerol 3-phosphate) by esterifying an acyl-group to the sn-2 position of the glycerol backbone. Next, magnesium-dependent phosphatidate phosphatase catalyzes the conversion of phosphatidic acid into diacylglycerol. Last, the enzyme diacylglycerol O-acyltransferase synthesizes triacylglycerol from diacylglycerol and a fatty acyl-CoA.

Reactions:
1. NADH + Dihydroxyacetone phosphate + Hydrogen Ion => NAD + Glycerol 3-phosphate; catalyst: Glycerol-3-phosphate dehydrogenase [NAD(+)], cytoplasmic (GPD1)
2. Palmitoleyl-CoA + Glycerol 3-phosphate => Coenzyme A + LPA(16:1(9Z)/0:0); catalyst: Glycerol-3-phosphate acyltransferase 1, mitochondrial (GPAM)
3. Gondoyl-CoA + LPA(16:1(9Z)/0:0) => Coenzyme A + PA(16:1(9Z)/20:1(11Z)); catalyst: 1-acyl-sn-glycerol-3-phosphate acyltransferase alpha (AGPAT1)
4. PA(16:1(9Z)/20:1(11Z)) + Water => DG(16:1(9Z)/20:1(11Z)/0:0) + Phosphate; catalyst: Phosphatidate phosphatase LPIN1 (LPIN1)
5. Clupanodonoyl-CoA + DG(16:1(9Z)/20:1(11Z)/0:0) => Coenzyme A + TG(16:1(9Z)/20:1(11Z)/22:5(7Z,10Z,13Z,16Z,19Z)); catalyst: Diacylglycerol O-acyltransferase 1 (DGAT1)

Linked pathways:
Glycolysis via Dihydroxyacetone phosphate

Proteins:
Glycerol-3-phosphate acyltransferase 1, mitochondrial (GPAM, Q9HCL2); Glycerol-3-phosphate dehydrogenase [NAD(+)], cytoplasmic (GPD1, P21695); 1-acyl-sn-glycerol-3-phosphate acyltransferase alpha (AGPAT1, Q99943); Diacylglycerol O-acyltransferase 1 (DGAT1, O75907); Phosphatidate phosphatase LPIN1 (LPIN1, Q14693)

Metabolites:
Clupanodonoyl-CoA; Coenzyme A; DG(16:1(9Z)/20:1(11Z)/0:0); Dihydroxyacetone phosphate; Glycerol 3-phosphate; Gondoyl-CoA; Hydrogen Ion; LPA(16:1(9Z)/0:0); NAD; NADH; PA(16:1(9Z)/20:1(11Z)); Palmitoleyl-CoA; Phosphate; TG(16:1(9Z)/20:1(11Z)/22:5(7Z,10Z,13Z,16Z,19Z)); Water

References:
PMID 18238778, PMID 21873652, PMID 16214399, PMID 8944226, PMID 24549054, PMID 7772607, PMID 14702039, PMID 17974005

Pathway: De Novo Triacylglycerol Biosynthesis TG(16:1(9Z)/20:1(11Z)/22:5(7Z,10Z,13Z,16Z,19Z)) (SMP0021382, PW022257)